AGORA2 Escherichia coli P0305260 12: Heme synthesis
Organism: Escherichia coli P0305260 12
9 reactions and 8 genes.

1. Ferrochelatase, Cytosol
   Fe2+ + Protoporphyrin -> 2 proton + Protoheme  (cytosol)
   Genes: ECP030526012_RS02360

2. Heme O synthase, EC 2.5.1.-
   Farnesyl diphosphate + Water + Protoheme -> Heme O + Diphosphate  (cytosol)
   Genes: ECP030526012_RS02120

3. glutamate-1-semialdehyde aminotransferase, EC 5.4.3.8
   L-Glutamate 1-semialdehyde <-> 5-Amino-4-oxopentanoate  (cytosol)
   Genes: ECP030526012_RS00720

4. Porphobilinogen Synthase, EC 4.2.1.24
   2 5-Amino-4-oxopentanoate -> 2 Water + proton + Porphobilinogen  (cytosol)
   Genes: ECP030526012_RS01770

5. Hydroxymethylbilane Synthase, EC 2.5.1.61, 4.3.1.8
   Water + 4 Porphobilinogen -> Hydroxymethylbilane + 4 Ammonium  (cytosol)
   Genes: ECP030526012_RS20485

6. Uroporphyrinogen-Iii Synthase, EC 4.2.1.75
   Hydroxymethylbilane -> Water + Uroporphyrinogen III  (cytosol)
   Genes: ECP030526012_RS20480

7. Uroporphyrinogen Decarboxylase (Uroporphyrinogen Iii), EC 4.1.1.37
   4 proton + Uroporphyrinogen III -> 4 Carbon dioxide + Coproporphyrinogen III  (cytosol)
   Genes: ECP030526012_RS21420

8. Coproporphyrinogen Oxidase (O2 Required), EC 1.3.3.3
   Coproporphyrinogen III + 2 proton + O2 -> 2 Carbon dioxide + 2 Water + Protoporphyrinogen IX  (cytosol)
   Genes: ECP030526012_RS13470

9. uroporphyrinogen decarboxylase (uroporphyrinogen I), EC 4.1.1.37
   UroporphyrinogenI + 4 proton -> 4 Carbon dioxide + Coproporphyrinogen I  (cytosol)
   Genes: ECP030526012_RS21420